Pantothenate and CoA biosynthesis in an organism or community that the file does not name
Subsystem of iOpol_ita (iAMB-RWTH-Aachen/Opol-GSMM), a genome-scale metabolic model of an organism or community that the file does not name. It holds 7 reactions and 4 genes.
The model file names no subsystems; reactions are grouped by the subsystem or pathway that their identifiers have in BiGG, VMH, KEGG or MetaCyc, so a group may be only a fragment of its pathway.

1. 2-dehydropantoate 2-reductase, mitochondrial (DPRm), EC 1.1.1.169
   H+ + NADPH + 2-Dehydropantoate => NADP + (R)-Pantoate  (mitochondrion)
   Genes: OGAPODRAFT_44799
   Note: NOTES: PAS_chr1-1_0432

2. poylamine oxidase (POLYAO2), EC 1.5.3.11
   H2O + Oxygen + N1-Acetylspermine => H2O2 + N1-Acetylspermidine + 3-Aminopropanal  (cytosol)
   Genes: OGAPODRAFT_15049
   Note: NOTES: PAS_chr3_0922

3. polyamine oxidase (POLYAO), EC 1.5.3.11
   H2O + Oxygen + N1-Acetylspermidine => H2O2 + N-Acetylputrescine + 3-Aminopropanal  (cytosol)
   Genes: OGAPODRAFT_15049
   Note: NOTES: PAS_chr3_0922

4. aldehyde dehydrogenase (3-aminopropanal, NAD) (ALDD22x), EC 1.2.1.3
   H2O + NAD+ + 3-Aminopropanal => 2 H+ + NADH + beta-Alanine  (cytosol)
   Genes: OGAPODRAFT_92047
   Note: NOTES: PAS_chr2-1_0453

5. CoA hydrolase (peroxisomal) (COAHLp), EC 3, 3.6.1.-
   CoA + H2O => 2 H+ + Adenosine 3',5'-bisphosphate + Pantetheine 4'-phosphate  (peroxisome)
   Genes: OGAPODRAFT_13838
   Note: NOTES: PAS_chr3_0578

6. biotin synthase (BTSr), EC 2.8.1.6
   Sulfur + Dethiobiotin <=> 2 H+ + Biotin  (cytosol)
   Note: NOTES: PAS_chr1-3_0052

7. poylamine oxidase (POLYAO3), EC 1.5.3.16
   H2O + Oxygen + Spermine => H2O2 + Spermidine + 3-Aminopropanal  (cytosol)
   Genes: OGAPODRAFT_15049
   Note: NOTES: PAS_chr3_0922